One subsystem of SRR9206439.asm1 (Gibbons-Lab/2021_microbiome_course_data), a genome-scale metabolic model of an organism or community that the file does not name: 21 reactions and 28 genes.
The model file names no subsystems; reactions are grouped by the subsystem or pathway that their identifiers have in BiGG, VMH, KEGG or MetaCyc, so a group may be only a fragment of its pathway.

1. 3-deoxy-D-arabino-heptulosonate 7-phosphate synthetase, EC 2.5.1.54
   D-Erythrose 4-phosphate + H2O + Phosphoenolpyruvate => 2-Dehydro-3-deoxy-D-arabino-heptonate 7-phosphate + Phosphate  (cytosol)
   Genes: k141_33_100

2. 3-dehydroquinate synthase, EC 4.2.3.4
   2-Dehydro-3-deoxy-D-arabino-heptonate 7-phosphate => 3-Dehydroquinate + Phosphate  (cytosol)
   Genes: k141_71_139 or k141_79_169

3. 3-dehydroquinate dehydratase, irreversible, EC 4.2.1.10
   3-Dehydroquinate => 3-Dehydroshikimate + H2O  (cytosol)
   Genes: k141_109_19 or k141_79_169 or k141_92_85

4. Shikimate dehydrogenase, EC 1.1.1.25, 1.1.1.282
   3-Dehydroshikimate + H+ + NADPH <=> NADP+ + Shikimate  (cytosol)
   Genes: k141_79_169 or k141_80_20

5. Shikimate kinase, EC 2.7.1.71
   ATP + Shikimate => ADP + H+ + Shikimate 5-phosphate  (cytosol)
   Genes: k141_100_21 or k141_71_139 or k141_79_169

6. 3-phosphoshikimate 1-carboxyvinyltransferase, EC 2.5.1.19
   Phosphoenolpyruvate + Shikimate 5-phosphate <=> 5-O-(1-Carboxyvinyl)-3-phosphoshikimate + Phosphate  (cytosol)
   Genes: k141_79_169

7. Chorismate synthase, EC 4.2.3.5
   5-O-(1-Carboxyvinyl)-3-phosphoshikimate => Chorismate + Phosphate  (cytosol)
   Genes: k141_108_250

8. Anthranilate synthase, EC 4.1.3.27
   Chorismate + L-Glutamine => Anthranilate + L-Glutamate + H+ + Pyruvate  (cytosol)
   Genes: k141_10_46 or k141_10_47 or (k141_10_45 and k141_10_47) or (k141_10_46 and k141_10_47)

9. Anthranilate phosphoribosyltransferase, EC 2.4.2.18
   Anthranilate + 5-Phospho-alpha-D-ribose 1-diphosphate => Diphosphate + N-(5-Phospho-D-ribosyl)anthranilate  (cytosol)
   Genes: k141_10_45 or k141_10_46 or k141_10_47

10. Phosphoribosylanthranilate isomerase (irreversible), EC 5.3.1.24
   N-(5-Phospho-D-ribosyl)anthranilate => 1-(2-Carboxyphenylamino)-1-deoxy-D-ribulose 5-phosphate  (cytosol)
   Genes: k141_10_43 or k141_10_44 or k141_94_24

11. Indole-3-glycerol-phosphate synthase, EC 4.1.1.48
   1-(2-Carboxyphenylamino)-1-deoxy-D-ribulose 5-phosphate + H+ => C'-(3-Indolyl)-glycerol 3-phosphate + CO2 + H2O  (cytosol)
   Genes: k141_10_44 or k141_10_46

12. Tryptophan synthase (indoleglycerol phosphate), EC 4.2.1.20
   C'-(3-Indolyl)-glycerol 3-phosphate + L-Serine => Glyceraldehyde 3-phosphate + H2O + L-Tryptophan  (cytosol)
   Genes: k141_10_42 or k141_10_48 or (k141_10_42 and k141_10_48) or (k141_10_42 and k141_9_81) or (k141_10_42 and k141_10_48 and k141_9_81)

13. Tryptophanase (L-tryptophan), EC 4.1.99.1
   H2O + L-Tryptophan <=> Indole + Ammonium + Pyruvate  (cytosol)
   Genes: k141_94_139

14. Tryptophan synthase (indole), EC 4.2.1.122, 4.2.1.20
   Indole + L-Serine => H2O + L-Tryptophan  (cytosol)
   Genes: k141_10_48 or k141_9_81 or (k141_10_42 and k141_10_48)

15. Tryptophan synthase (indoleglycerol phosphate), EC 4.1.2.8, 4.2.1.20
   C'-(3-Indolyl)-glycerol 3-phosphate => Glyceraldehyde 3-phosphate + Indole  (cytosol)
   Genes: k141_10_42 or k141_10_48 or (k141_10_42 and k141_10_48)

16. Phenylalanine transaminase, EC 2.6.1.1, 2.6.1.5, 2.6.1.57, 2.6.1.9
   2-Oxoglutarate + L-Phenylalanine <=> L-Glutamate + Phenylpyruvate  (cytosol)
   Genes: k141_100_39 or k141_26_11 or k141_33_101 or k141_43_73 or k141_55_14 or k141_74_23 or k141_82_62 or k141_94_123

17. Tyrosine transaminase, EC 2.6.1.1, 2.6.1.5, 2.6.1.57, 2.6.1.9
   2-Oxoglutarate + L-Tyrosine <=> 3-(4-Hydroxyphenyl)pyruvate + L-Glutamate  (cytosol)
   Genes: k141_100_39 or k141_26_11 or k141_33_101 or k141_43_73 or k141_55_14 or k141_74_23 or k141_82_62 or k141_94_123

18. Tyrosine transaminase  irreversible, EC 2.6.1.1, 2.6.1.5, 2.6.1.57, 2.6.1.9
   3-(4-Hydroxyphenyl)pyruvate + L-Glutamate => 2-Oxoglutarate + L-Tyrosine  (cytosol)
   Genes: k141_26_11 or k141_82_62

19. Chorismate mutase, EC 5.4.99.5
   Chorismate => Prephenate  (cytosol)
   Genes: k141_33_100 or k141_33_102 or k141_33_99

20. Prephenate dehydrogenase, EC 1.3.1.12
   NAD+ + Prephenate => 3-(4-Hydroxyphenyl)pyruvate + CO2 + NADH  (cytosol)
   Genes: k141_33_99

21. Prephenate dehydratase, EC 4.2.1.51, 4.2.1.91
   H+ + Prephenate => CO2 + H2O + Phenylpyruvate  (cytosol)
   Genes: k141_33_102

Subsystem: Tyrosine, Tryptophan, and Phenylalanine Metabolism